Leaf272 (apachecolab/GEM-Generation-Pipeline): G (part 1 of 5)
Organism: an organism or community that the file does not name
928 reactions and 348 genes.

- 1,2-Diacyl-sn-glycerol (dihexadecanoyl, n-C16:0) [periplasm] -> 1,2-Diacyl-sn-glycerol (dihexadecanoyl, n-C16:0) [cytosol]. 1,2 diacylglycerol transport via flipping (periplasm to cytoplasm, n-C16:0), no gene assigned.
- 2,5-diketo-D-gluconate [extracellular space] <-> 2,5-diketo-D-gluconate [periplasm]. 2 5 diketo D gluconate transport via diffusion  extracellular to periplasm, no gene assigned.
- 2,5-diketo-D-gluconate [periplasm] + H+ [periplasm] -> 2,5-diketo-D-gluconate [cytosol] + H+ [cytosol]. 2 5 diketo D gluconate transport via proton symport  reversible  periplasm, no gene assigned.
- (S)-2-Acetolactate -> 2-Oxo-3-hydroxyisovalerate in the cytosol. 2-Acetolactate methylmutase, encoded by WP_055967181.1.
- (R)-2,3-Dihydroxy-3-methylbutanoate + NADP+ <-> 2-Oxo-3-hydroxyisovalerate + H+ + NADPH in the cytosol. (R)-2,3-Dihydroxy-3-methylbutanoate:NADP+ oxidoreductase, encoded by WP_055967181.1.
- 2-tetradec-7-enoyl-sn-glycerol 3-phosphate [periplasm] -> 2-tetradec-7-enoyl-sn-glycerol 3-phosphate [cytosol]. 2-Acyl-sn-glycero-3-phosphatidate (n-C14:1) transporter via facilitated diffusion (periplasm), no gene assigned.
- 2-Dehydro-L-gulonate + H+ + NADH -> D-Gluconate + NAD+ in the cytosol. 2-Dehydro-L-gulonate reductase to gluconate (NADH), no gene assigned.
- 2-Phosphoglycolate [extracellular space] + H+ [extracellular space] <-> 2-Phosphoglycolate [cytosol] + H+ [cytosol]. 2 Phosphoglycolate transport inout via proton symport, no gene assigned.
- 3,4-Dihydroxyphenylacetaldehyde [extracellular space] <-> 3,4-Dihydroxyphenylacetaldehyde [periplasm]. Dihydroxyphenylacetaldehyde transport via diffusion (extracellular to periplasm), no gene assigned.
- 4-Aminobenzoate [cytosol] <-> 4-Aminobenzoate [extracellular space]. 4 Aminobenzoate mitochondrial transport via diffusion, no gene assigned.
- 4 Oxopentanoate [extracellular space] <-> 4 Oxopentanoate [periplasm]. 4 Oxopentanoate transport via diffusion, no gene assigned.
- 4 Oxopentanoate [periplasm] + Sodium [periplasm] -> 4 Oxopentanoate [cytosol] + Sodium [cytosol]. 4 Oxopentanoate transport via Na symport, no gene assigned.
- 4 Oxopentanoate + ATP + CoA -> 4 Oxopentanoyl CoA + AMP + Diphosphate in the cytosol. Levulinate CoA ligase, encoded by WP_235497383.1.
- 4 Oxopentanoyl CoA + H+ + NADH -> 4 Hydroxypentanoyl CoA + NAD+ in the cytosol. 4 Oxopentanoyl CoA 4 dehydrogenase (NAD), encoded by WP_055966602.1.
- 4 Hydroxypentanoyl CoA + ATP -> 4 Phosphooxypentanoyl CoA + ADP + H+ in the cytosol. 4 Hydroxypentanoyl CoA kinase, no gene assigned.
- 4 Phosphooxypentanoyl CoA -> 3 Pentenoyl CoA + Phosphate in the cytosol. 4 (Phosphooxy pentanoyl CoA mutase, no gene assigned.
- 3 Pentenoyl CoA <-> 2 Pentenoyl CoA in the cytosol. 4 (Phosphooxy pentanoyl CoA mutase, no gene assigned.
- 2 Pentenoyl CoA + H_2O -> 3-Hydroxypentoyl-CoA in the cytosol. 4 (Phosphooxy pentanoyl CoA mutase, no gene assigned.
- 3-Ocopentanoyl-CoA + H+ + NADH <-> 3-Hydroxypentoyl-CoA + NAD+ in the cytosol. 3-hydroxyacyl-CoA dehydrogenase (3-hydroxyacyl-CoA dehydrogenase (3-oxovaleryl-CoA)), encoded by WP_056574820.1 or WP_056576720.1.
- 3-Hydroxypentoyl-CoA <-> H_2O + Pent-2-enoyl-CoA in the cytosol. 3-hydroxyacyl-CoA dehydratase (3-hydroxypentanoyl-CoA), encoded by WP_056573576.1 or WP_082480772.1 or WP_235497434.1.
- 3-Aminoacrylate + H_2O + H+ -> Malonate semialdehyde + Ammonium in the cytosol. 3-aminoacrylate hydrolase (EC 3.5.1.-), no gene assigned.
- L-alanine-D-glutamate-meso-2,6-diaminoheptanedioate [periplasm] + ATP [cytosol] + H_2O [cytosol] -> L-alanine-D-glutamate-meso-2,6-diaminoheptanedioate [cytosol] + ADP [cytosol] + H+ [cytosol] + Phosphate [cytosol]. Tripeptide (LalaDgluMdap) transport via ABC system (periplasm), encoded by WP_056576751.1.
- L-alanine-D-glutamate-meso-2,6-diaminoheptanedioate + ATP + UDP-N-acetylmuramate -> ADP + H+ + Phosphate + UDP-N-acetylmuramoyl-L-alanyl-D-gamma-glutamyl-meso-2,6-diaminopimelate in the cytosol. UDP-N-acetylmuramate:L-alanyl-gamma-D-glutamyl-meso-diaminopimelate ligase, no gene assigned.
- 4-Aminobutanal + H_2O + NADP+ <-> 4-Aminobutanoate + 2 H+ + NADPH in the cytosol. 4-Aminobutyraldehyde:NAD+ oxidoreductase (EC 1.2.1.3), encoded by WP_055964450.1 or WP_200914404.1.
- 4-Aminobutanoate [periplasm] + ATP [cytosol] + H_2O [cytosol] -> 4-Aminobutanoate [cytosol] + ADP [cytosol] + H+ [cytosol] + Phosphate [cytosol]. GABA transport via ABC system  periplasm, encoded by WP_056575052.1 and WP_235497516.1.
- 4-Hydroxyphenylacetaldehyde + H_2O + NAD+ <-> 4-Hydroxyphenylacetate + 2 H+ + NADH in the cytosol. Aldehyde dehydrogenase  4 hydroxyphenylacetaldehyde  NAD (EC 1.2.1.53), encoded by WP_200914404.1.
- 4-Hydroxyphenylacetate + FADH2 + O_2 -> 3-4-Dihydroxyphenylacetate + FAD + H_2O in the cytosol. 4 hydroxyphenylacetate 3 monooxygenase FADH2 (EC 1.14.14.9), no gene assigned.
- H_2O + O-Phospho-4-hydroxy-L-threonine -> 4-Hydroxy-L-threonine + Phosphate in the cytosol. 4-Hydroxy-L-threonine synthase, encoded by WP_055966919.1.
- 4-Hydroxy-L-threonine + ATP -> ADP + H+ + O-Phospho-4-hydroxy-L-threonine in the cytosol. 4-Hydroxy-L-threonine kinase (EC 2.7.1), no gene assigned.
- L-alanine-D-glutamate-meso-2,6-diaminoheptanedioate-D-alanine [periplasm] + ATP [cytosol] + H_2O [cytosol] -> L-alanine-D-glutamate-meso-2,6-diaminoheptanedioate-D-alanine [cytosol] + ADP [cytosol] + H+ [cytosol] + Phosphate [cytosol]. Tetrapeptide (LalaDgluMdapDala) transport via ABC system (periplasm), encoded by WP_056576751.1.
- L-alanine-D-glutamate-meso-2,6-diaminoheptanedioate-D-alanine + ATP + UDP-N-acetylmuramate -> ADP + H+ + Phosphate + UDP-N-acetylmuramoyl-L-alanyl-D-gamma-glutamyl-meso-2,6-diaminopimelate-D-alanine in the cytosol. UDP-N-acetylmuramate:L-alanyl-gamma-D-glutamyl-meso-diaminopimelate-D-alanine ligase, no gene assigned.
- H_2O + UDP-N-acetylmuramoyl-L-alanyl-D-gamma-glutamyl-meso-2,6-diaminopimelate-D-alanine -> D-Alanine + UDP-N-acetylmuramoyl-L-alanyl-D-gamma-glutamyl-meso-2,6-diaminopimelate in the cytosol. UDP-N-acetylmuramoyl-L-alanyl-D-gamma-glutamyl-meso-2,6-diaminopimelate-D-alanine L,D-carboxypeptidase, no gene assigned.
- H_2O + Lactose-6-phosphate <-> D-Galactose 6-phosphate + Beta-D-Glucose in the cytosol. 6-phospho-beta-galactosidase, encoded by WP_235497606.1.
- 4 Acetamidobutanoate + H_2O -> 4-Aminobutanoate + Acetate in the cytosol. 4 acetamidobutyrate deacetylase (EC 3.5.1.63), no gene assigned.
- Acetyl-CoA + Oxalate <-> Acetate + Oxalyl-CoA in the cytosol. Acetyl-CoA:oxalate CoA-transferase, encoded by WP_056572845.1.
- Acetate [cytosol] + H+ [extracellular space] -> Acetate [extracellular space] + H+ [cytosol]. Acetate reversible transport via proton symport, no gene assigned.
- FMN C17H19N4O9P + H_2O -> Phosphate + Riboflavin in the cytosol. Acid phosphatase (FMN) (EC 3.1.3.102, 3.1.3.2), encoded by WP_055962638.1.
- 0.000223 10-Formyltetrahydrofolate + 0.513689 L-Alanine + 0.000223 S-Adenosyl-L-methionine + 0.295792 L-Arginine + 0.241055 L-Asparagine + 0.241055 L-Aspartate + 54.1248 ATP + 0.005205 Calcium + 0.005205 Chloride + 0.000576 CoA + 0.0001 Cobalt + 0.133508 CTP + 0.000709 Copper + 0.09158 L-Cysteine + 0.026166 DATP + 0.027017 DCTP + 0.027017 DGTP + 0.026166 DTTP + 0.000223 FAD + 0.006715 Iron (II) + 0.007808 Iron (III) + 0.26316 L-Glutamine + 0.26316 L-Glutamate + 0.612638 Glycine + 0.215096 GTP + 48.6015 H_2O + 0.094738 L-Histidine + 0.290529 L-Isoleucine + 0.195193 Potassium + 0.450531 L-Leucine + 0.343161 L-Lysine + 0.153686 L-Methionine + 0.008675 Magnesium + 0.000223 5,10-Methylenetetrahydrofolate + 0.000691 Manganese + 0.0001 Menaquinol 8 + 0.001831 NAD+ + 0.000447 NADP+ + 0.185265 L-Phenylalanine + 0.221055 L-Proline + 0.000223 Pyridoxal 5'-phosphate + 0.000223 Riboflavin + 0.215792 L-Serine + 0.004338 Sulfate + 0.000223 5,6,7,8-Tetrahydrofolate + 0.000223 Thiamine diphosphate + 0.253687 L-Threonine + 0.056843 L-Tryptophan + 0.137896 L-Tyrosine + 0.1 Undecaprenyl-diphospho-N-acetylmuramoyl-(N-acetylglucosamine)-L-ala-D-glu-meso-2,6-diaminopimeloyl-D-ala-D-ala + 0.144104 UTP + 0.423162 L-Valine + 0.000341 Zinc -> 53.95 ADP + 53.95 H+ + 53.9457 Phosphate + 0.773903 Diphosphate in the cytosol. Biomass reaction, no gene assigned.
- R Acetoin [extracellular space] + ATP [cytosol] + H_2O [cytosol] -> R Acetoin [cytosol] + ADP [cytosol] + H+ [cytosol] + Phosphate [cytosol]. Acetoin transport via ABC system, encoded by WP_056573869.1.
- R Acetoin + CoA + NAD+ -> Acetaldehyde + Acetyl-CoA + H+ + NADH in the cytosol. Acetoin dehydrogenase, encoded by WP_055966720.1 or WP_056556016.1.
- 3-Oxooctadecanoyl-CoA + CoA <-> Acetyl-CoA + Palmitoyl-CoA (n-C16:0CoA) in the cytosol. Acetyl-CoA acyltransferase (hexadecanoyl-CoA), (r), encoded by WP_056575273.1.
- CoA + 3 dehydrocarnitine coenzyme A <-> Acetyl-CoA + Glycine betaine coenzyme A in the cytosol. Glycine betaine CoA C acetyltransferase, encoded by WP_056573585.1.
- Acetyl-CoA + 22 H+ + 8 Malonyl CoA + 15 NADPH -> 8 CO_2 + 9 CoA + 7 H_2O + 15 NADP+ + Octadecenoate (n-C18:1) in the cytosol. B-ketoacyl synthetase (n-C18:1), encoded by WP_056553071.1.
- 3-(4-Hydroxyphenyl)pyruvate + H+ <-> 4-Hydroxyphenylacetaldehyde + CO_2 in the cytosol. C4HP, encoded by WP_056573628.1.
- Carbon monoxide + 2 Oxidized ferredoxin + H_2O <-> CO_2 + 2 Reduced ferredoxin + 2 H+ in the cytosol. MNXR26399, encoded by WP_056556319.1 and WP_056573621.1 and WP_162237289.1.
- CO_2 + 5,10-Methylenetetrahydrofolate + NADH + Ammonium -> Glycine + NAD+ + 5,6,7,8-Tetrahydrofolate in the cytosol. Glycine cleavage system, cytosol (EC 1.4.4.2, 1.8.1.4, 2.1.2.10), encoded by WP_200914343.1.
- Gly asp L + H_2O <-> L-Aspartate + Glycine in the cytosol. Aminopeptidase, encoded by WP_056577540.1.
- L-Aspartate + H_2O + O_2 -> Hydrogen peroxide + H+ + Ammonia + Oxaloacetate in the cytosol. L-aspartate oxidase (deaminating; oxaloacetate), encoded by WP_056576763.1.
- H+ [cytosol] + 2 Sodium [cytosol] + Oxaloacetate [cytosol] -> CO_2 [cytosol] + 2 Sodium [periplasm] + Pyruvate [cytosol]. Oxaloacetate decarboxylase sodium pump, encoded by WP_200914499.1.
- H+ + N-Pantothenoylcysteine <-> CO_2 + Pantetheine in the cytosol. PNCDC_1, no gene assigned.
- Pyridoxamine + Pyruvate <-> L-Alanine + Pyridoxal in the cytosol. Pyridoxamine-pyruvic transaminase, no gene assigned.
- L-Alanine + Pyridoxal 5'-phosphate -> Pyridoxamine 5'-phosphate + Pyruvate in the cytosol. Alanine transaminase, no gene assigned.
- Putrescine + Pyruvate -> 4-Aminobutanal + L-Alanine in the cytosol. Putrescine Transaminase  pyruvate, encoded by WP_056555114.1.
- L-Alanine [cytosol] -> L-Alanine [periplasm]. L-alanine export via facilited diffusion, no gene assigned.
- L-Alanine [periplasm] + ATP [cytosol] + H_2O [cytosol] -> ADP [cytosol] + L-Alanine [cytosol] + H+ [cytosol] + Phosphate [cytosol]. L-alanine transport via ABC system (periplasm), encoded by (WP_055961381.1 and WP_055961384.1 and WP_056575109.1) or (WP_055961381.1 and WP_055961384.1 and WP_056574969.1 and WP_056575109.1) or (WP_055965865.1 and WP_055965867.1 and WP_055965869.1 and WP_055965870.1 and WP_055965872.1).
- H+ + NADPH + Pyridoxal -> NADP+ + Pyridoxine in the cytosol. Pyridoxine:NADP+ 4-oxidoreductase (EC 1.1.1.65), encoded by WP_056573883.1.
- D-Aspartate <-> L-Aspartate in the cytosol. Aspartate racemase (EC 5.1.1.13), encoded by WP_056575188.1.
- GcvH N6-(lipoyl)lysine + Glycine + H+ -> CO_2 + S-Aminomethyldihydrolipoylprotein (gcvH) in the cytosol. Glycine-cleavage complex, encoded by WP_055968352.1.
- S-Aminomethyldihydrolipoylprotein (gcvH) + 5,6,7,8-Tetrahydrofolate -> Dihydrolipolprotein (gcvH) + 5,10-Methylenetetrahydrofolate + Ammonium in the cytosol. Glycine cleavage complex, encoded by WP_055968352.1.
- Dihydrolipolprotein (gcvH) + NAD+ <-> GcvH N6-(lipoyl)lysine + H+ + NADH in the cytosol. Glycine-cleavage complex, encoded by WP_055968352.1.
- O_2 + Sarcosine + 5,6,7,8-Tetrahydrofolate -> Glycine + Hydrogen peroxide + 5,10-Methylenetetrahydrofolate in the cytosol. Sarcosine oxidase  tetrahydrofolate dependent, no gene assigned.
- Reduced ferredoxin + H+ + NADP+ -> Oxidized ferredoxin + NADPH in the cytosol. R01195, encoded by WP_055962959.1 or WP_056577494.1.
- 2-Oxoglutarate + CoA + 2 Oxidized ferredoxin -> CO_2 + 2 Reduced ferredoxin + H+ + Succinyl-CoA in the cytosol. MNXR84838, encoded by WP_235497729.1.
- 2-Oxoglutarate + 2 Reduced ferredoxin + L-Glutamine + 2 H+ -> 2 Oxidized ferredoxin + 2 L-Glutamate in the cytosol. Glutamate synthase (ferredoxin), encoded by WP_082480627.1.
- L-2,4-Diaminobutanoate + 2-Oxoglutarate + H+ <-> L-Aspartate 4-semialdehyde + L-Glutamate in the cytosol. DABA aminotransferase, encoded by WP_056555114.1.
- ATP + L-Glutamate + TRNA (Glu) -> AMP + L-Glutamyl-tRNA(Glu) + Diphosphate in the cytosol. Glutamyl-tRNA synthetase, encoded by WP_056573426.1.
- 2-Oxoglutarate + L-Lysine <-> L 2 Aminoadipate 6 semialdehyde + L-Glutamate in the cytosol. R00457, no gene assigned.
- Glyceraldehyde 3-phosphate + L-Glutamine + D-Ribulose 5-phosphate <-> L-Glutamate + 3 H_2O + H+ + Phosphate + Pyridoxal 5'-phosphate in the cytosol. Pyridoxal 5-phosphate synthase (EC 4.3.3.6), encoded by WP_056555068.1 and WP_235497782.1.
- ADPribose + H_2O -> AMP + 2 H+ + Alpha-D-Ribose 5-phosphate in the cytosol. ADPribose diphosphatase, encoded by WP_055968429.1.
- Dihydroxyacetone phosphate + L-Glutamine + Alpha-D-Ribose 5-phosphate -> L-Glutamate + 3 H_2O + H+ + Phosphate + Pyridoxal 5'-phosphate in the cytosol. PDBL_4, encoded by WP_056555068.1 and WP_235497782.1.
- ATP [cytosol] + H_2O [cytosol] + (2R,4S)-2-methyl-2,3,3,4-tetrahydroxytetrahydrofuran [periplasm] -> ADP [cytosol] + H+ [cytosol] + (2R,4S)-2-methyl-2,3,3,4-tetrahydroxytetrahydrofuran [cytosol] + Phosphate [cytosol]. Autoinducer-2 ABC transporter, encoded by WP_055963350.1.
- (2R,4S)-2-methyl-2,3,3,4-tetrahydroxytetrahydrofuran [cytosol] -> (2R,4S)-2-methyl-2,3,3,4-tetrahydroxytetrahydrofuran [periplasm]. Quorum signal AI-2 exporter, encoded by WP_056575606.1.
- D-Alanyl-D-alanine [periplasm] + ATP [cytosol] + H_2O [cytosol] -> ADP [cytosol] + D-Alanyl-D-alanine [cytosol] + H+ [cytosol] + Phosphate [cytosol]. D-alanyl-D-alanine (DalaDala) transport via ABC system (periplasm), encoded by WP_235497405.1 or (WP_055967092.1 and WP_235497436.1) or (WP_055967092.1 and WP_235497437.1) or (WP_235497435.1 and WP_235497436.1).
- L-alanine-L-glutamate [periplasm] + ATP [cytosol] + H_2O [cytosol] -> L-alanine-L-glutamate [cytosol] + ADP [cytosol] + H+ [cytosol] + Phosphate [cytosol]. L Alaninylglutamate  LalaLglu  transport via ABC system  periplasm, encoded by WP_055967092.1 and WP_235497437.1.
- L alaninylhistidine [periplasm] + ATP [cytosol] + H_2O [cytosol] -> ADP [cytosol] + L alaninylhistidine [cytosol] + H+ [cytosol] + Phosphate [cytosol]. L Alaninylhistidine  Ala His  transport via ABC system  periplasm, encoded by WP_055967092.1 and WP_235497437.1.
- L alaninylhistidine + H_2O -> L-Alanine + L-Histidine in the cytosol. Aminopeptidase  Ala His, encoded by WP_235497669.1.
- L alaninylleucine [periplasm] + ATP [cytosol] + H_2O [cytosol] -> ADP [cytosol] + L alaninylleucine [cytosol] + H+ [cytosol] + Phosphate [cytosol]. L Alaninylleucine  Ala Leu  transport via ABC system  periplasm, encoded by WP_055967092.1 and WP_235497437.1.
- L alaninylleucine + H_2O -> L-Alanine + L-Leucine in the cytosol. Aminopeptidase  Ala Leu, encoded by WP_235497669.1.
- L-Leucine [periplasm] + Sodium [periplasm] <-> L-Leucine [cytosol] + Sodium [cytosol]. L-leucine transport in via sodium symport, no gene assigned.
- L alaninylthreonine [periplasm] + ATP [cytosol] + H_2O [cytosol] -> ADP [cytosol] + L alaninylthreonine [cytosol] + H+ [cytosol] + Phosphate [cytosol]. L Alaninylthreonine  Ala thr  transport via ABC system  periplasm, encoded by WP_055967092.1 and WP_235497437.1.
- L alaninylthreonine + H_2O -> L-Alanine + L-Threonine in the cytosol. Aminopeptidase  Ala Thr, encoded by WP_235497669.1.
- H_2O + L-Threonine O-3-phosphate <-> Phosphate + L-Threonine in the cytosol. Phospho-threonine phosphatase, no gene assigned.
- L alaninyltryptophan [periplasm] + ATP [cytosol] + H_2O [cytosol] -> ADP [cytosol] + L alaninyltryptophan [cytosol] + H+ [cytosol] + Phosphate [cytosol]. L Alaninyltryptophan  Ala Trp  transport via ABC system  periplasm, encoded by WP_055967092.1 and WP_235497437.1.
- L alaninyltryptophan + H_2O -> L-Alanine + L-Tryptophan in the cytosol. Aminopeptidase  Ala Trp, encoded by WP_235497669.1.
- L-Alanine [extracellular space] + ATP [cytosol] + H_2O [cytosol] -> ADP [cytosol] + L-Alanine [cytosol] + H+ [cytosol] + Phosphate [cytosol]. L-alanine transport via ABC system, encoded by WP_156366949.1 or (WP_055961381.1 and WP_056553613.1 and WP_056574969.1 and WP_056574971.1).
- H_2O + NAD+ + Propanal -> 2 H+ + NADH + Propionate (n-C3:0) in the cytosol. Aldehyde dehydrogenase  propanal  NAD, encoded by WP_056574597.1.
- Butanal + H_2O + NAD+ -> Butyrate (n-C4:0) + 2 H+ + NADH in the cytosol. Aldehyde dehydrogenase (butanal, NAD), encoded by WP_056574597.1.
- H_2O + S Methylmalonate semialdehyde + NAD+ -> 2 H+ + Methylmalonate + NADH in the cytosol. Aldehyde dehydrogenase  methylmalonate semialdehyde  NAD, encoded by WP_056574597.1.
- H_2O + (S)-Methylmalonate semialdehyde + NAD+ <-> 2 H+ + Methylmalonate + NADH in the cytosol. ALDH_1, no gene assigned.
- H_2O + NAD+ + Pentanal -> 2 H+ + NADH + Pentanoate in the cytosol. Aldehyde dehydrogenase  pentanal  NAD (EC 1.2.1.19, 1.2.1.24, 1.2.1.3), encoded by WP_056574597.1.
- ATP + CoA + Pentanoate -> AMP + Diphosphate + Pentanoyl-CoA in the cytosol. Fatty acid  CoA ligase  pentanoate, no gene assigned.
- H_2O + Pentanoyl-CoA -> CoA + H+ + Pentanoate in the cytosol. Fatty acid CoA thioesterase  pentanoate, encoded by WP_055967940.1.
- FAD + Pentanoyl-CoA <-> FADH2 + Pent-2-enoyl-CoA in the cytosol. Acyl-CoA dehydrogenase (pentanoyl-CoA), encoded by WP_055966574.1 or WP_056573739.1 or WP_056573936.1 or WP_235497374.1.
- 3 Hydroxpypentoyl CoA <-> H_2O + Pent-2-enoyl-CoA in the cytosol. 3 hydroxyacyl Coa dehydratase   3R  3 hydroxypentanoyl CoA, encoded by WP_056574602.1.
- H_2O + Hexanal + NAD+ -> 2 H+ + Hexanoate (n-C6:0) + NADH in the cytosol. Aldehyde dehydrogenase  hexanal  NAD (EC 1.2.1.3, 1.2.1.36, 1.2.1.48, 1.2.1.5), encoded by WP_056574597.1.
- H_2O + Proline-histidine-glutamine tripeptide -> L-Glutamate + L-Histidine + L-Proline in the cytosol. Aminopeptidase, encoded by WP_056577540.1.
- H_2O + Serine-glutamine-glycine tripeptide -> L-Glutamate + Glycine + L-Serine in the cytosol. Aminopeptidase, encoded by WP_056577540.1.
- NADP+ + L-Serine <-> 2-Aminomalonate semialdehyde + H+ + NADPH in the cytosol. L-serine dehydrogenase (EC 1.1.1.276), encoded by WP_055963209.1.
- NADP+ + D-Serine <-> 2-Aminomalonate semialdehyde + H+ + NADPH in the cytosol. D-serine dehydrogenase, encoded by WP_055963209.1.
- ATP + (R)-3-Hydroxybutanoate + 2 L-Lysine + 2 NADP+ + 3.5 O_2 + Octanoyl-CoA (n-C8:0CoA) + Salicylate + L-Serine -> ADP + Carboxymycobactin T (R=8 carbon, final carbon is carboxyl group) + CO_2 + CoA + 5 H_2O + 2 H+ + 2 NADPH + Phosphate in the cytosol. MCBTS3, encoded by WP_056577589.1.
- Carboxymycobactin T (R=8 carbon, final carbon is carboxyl group) [cytosol] + Iron (III) [extracellular space] + H+ [cytosol] -> Iron(III) chelated carboxymycobactin T (R=8 carbon, final carbon is carboxyl group) [cytosol]. CMCBTFL, encoded by WP_056576653.1 and WP_200914504.1.
- Iron(III) chelated carboxymycobactin T (R=8 carbon, final carbon is carboxyl group) -> Carboxymycobactin T (R=8 carbon, final carbon is carboxyl group) + Iron (III) + H+ in the cytosol. CMCBTFU, encoded by WP_056576653.1 and WP_200914504.1.
- Carboxymycobactin T (R=8 carbon, final carbon is carboxyl group) [cytosol] + H+ [periplasm] -> Carboxymycobactin T (R=8 carbon, final carbon is carboxyl group) [periplasm] + H+ [cytosol]. Carboxymycobactin secretion  to periplasm, no gene assigned.
- Carboxymycobactin T (R=8 carbon, final carbon is carboxyl group) [periplasm] + H+ [periplasm] -> Carboxymycobactin T (R=8 carbon, final carbon is carboxyl group) [extracellular space] + H+ [cytosol]. Carboxymycobactin secretion  to extracellular, no gene assigned.
- 2 Citrate + Iron (III) <-> Fe(III)dicitrate in the cytosol. Ferric dicitrate chelation, spontaneous (no gene).
- 2 Fe(III)dicitrate + NADPH -> 4 Citrate + 2 Iron (II) + H+ + NADP+ in the cytosol. Ferric-dicitrate reductase via nadph, encoded by WP_056574111.1.
- Citrate [cytosol] + H+ [periplasm] -> Citrate [periplasm] + H+ [cytosol]. Citrate transport out via proton antiport (periplasm), no gene assigned.
- Citrate [periplasm] + Sodium [periplasm] -> Citrate [cytosol] + Sodium [cytosol]. Citrate transport via sodium symport  periplasm, encoded by WP_056577596.1 and WP_082480852.1.
- Citrate [periplasm] -> Citrate [cytosol]. Citrate transport periplasm, encoded by WP_056577596.1 and WP_082480852.1.
- Iron (II) [cytosol] + H+ [periplasm] + Potassium [periplasm] -> Iron (II) [periplasm] + H+ [cytosol] + Potassium [cytosol]. Iron(II) transport out via antiport (periplasm), no gene assigned.
- Iron (II) [periplasm] + GTP [cytosol] + H_2O [cytosol] -> Iron (II) [cytosol] + GDP [cytosol] + H+ [cytosol] + Phosphate [cytosol]. Iron (II) transport via ABC system (GTP) (periplasm), encoded by WP_055968413.1.
- Iron(II) mycobactin T <-> Iron (II) + Mycobactin T in the cytosol. FETRANS, no gene assigned.
- ATP [cytosol] + Iron (II) [periplasm] + H_2O [cytosol] -> ADP [cytosol] + Iron (II) [cytosol] + H+ [cytosol] + Phosphate [cytosol]. Iron (II) transport via ABC system (periplasm), encoded by WP_055968413.1.
- 2 Ferrypyoverdine P putida KT2440 specific + Reduced pyrroloquinoline-quinone <-> 2 Iron (II) + 2 H+ + Pyrroloquinoline-quinone + 2 Pyoverdine P putida specific in the periplasm. Ferrypyoverdine  dissociation reduction  Pputida specific, no gene assigned.
- Ethanol + Pyrroloquinoline-quinone -> Acetaldehyde + Reduced pyrroloquinoline-quinone in the periplasm. Alcohol dehydrogenase  forward rxn  ethanol   acetaldehyde, no gene assigned.
- ATP [cytosol] + H_2O [cytosol] + Pyoverdine P putida specific [periplasm] -> ADP [cytosol] + H+ [cytosol] + Phosphate [cytosol] + Pyoverdine P putida specific [extracellular space]. Pyoverdine export system, encoded by WP_200914400.1.
- Iron (III) + Pyoverdine P putida specific <-> Ferrypyoverdine P putida KT2440 specific in the extracellular space. Ferripyoverdine complex formation  P putida KT2440 specific, spontaneous (no gene).
- Ferrypyoverdine P putida KT2440 specific [extracellular space] + H+ [periplasm] -> Ferrypyoverdine P putida KT2440 specific [periplasm] + H+ [cytosol]. Ferrypioverdine  Pputida specific  Ton dependent transport, no gene assigned.
- Potassium [extracellular space] <-> Potassium [cytosol]. Potassium transport via uniport (facilitated diffusion), encoded by WP_055965227.1 or (WP_055967886.1 and WP_055967888.1).
- Iron (III) [extracellular space] <-> Iron (III) [cytosol]. Ferric iron uptake, plasma membrane, encoded by (WP_055965932.1 and WP_235497357.1) or (WP_056573499.1 and WP_235497357.1).
- L glycinylglutamine + H_2O -> L-Glutamine + Glycine in the cytosol. Aminopeptidase  Gly Gln, encoded by WP_235497669.1.
- Dihydroxyacetone phosphate + L-Glutamine + D-Ribulose 5-phosphate -> L-Glutamate + 3 H_2O + H+ + Phosphate + Pyridoxal 5'-phosphate in the cytosol. PDBL_3, encoded by WP_056555068.1 and WP_235497782.1.
- L glycinylglutamate + H_2O -> L-Glutamate + Glycine in the cytosol. Aminopeptidase  Gly Glu, encoded by WP_235497669.1.
- L Glycinylmethionine + H_2O -> Glycine + L-Methionine in the cytosol. Aminopeptidase  Gly Met, encoded by WP_235497669.1.
- L-Methionine <-> D-Methionine in the cytosol. Methionine racemase, no gene assigned.
- L-Homocysteine + 5 Methyltetrahydropteroyltri L glutamate C25H36N8O12 <-> Tetrahydropteroyltri L glutamate C24H34N8O12 + L-Methionine in the cytosol. MS_1, no gene assigned.
- L glycinylserine + H_2O -> Glycine + L-Serine in the cytosol. Aminopeptidase  Gly Ser, encoded by WP_235497669.1.
- L-Serine -> Ammonium + Pyruvate in the cytosol. L-serine deaminase (EC 4.3.1.15, 4.3.1.17, 4.3.1.19), encoded by WP_056576499.1.
- H_2O + L histidinylglycine -> Glycine + L-Histidine in the cytosol. Aminopeptidase  His Gly, encoded by WP_235497669.1.
- H_2O + L histidinylhistidine -> 2 L-Histidine in the cytosol. Aminopeptidase  His His, encoded by WP_235497669.1.
- H_2O + L-Prolinylglycine -> Glycine + L-Proline in the cytosol. Aminopeptidase (pro-gly), encoded by WP_235497669.1.
- 5-Aminopentanamide + H_2O + H+ -> 5-Aminopentanoate + Ammonium in the cytosol. 5 aminopentanamide amidohydrolase, encoded by WP_055965504.1.
- Dodecanoly-phosphate (n-C12:0) + H_2O -> Dodecanoate (n-C12:0) + 2 H+ + Phosphate in the cytosol. Acylphosphatase (C12:0), encoded by WP_055965315.1.
- 2-Acyl-sn-glycero-3-phosphoethanolamine (n-C12:0) + ATP + Dodecanoate (n-C12:0) -> AMP + Phosphatidylethanolamine (didodecanoyl, n-C12:0) + Diphosphate in the cytosol. 2-acyl-glycerophospho-ethanolamine acyltransferase (n-C12:0), no gene assigned.
- ATP [cytosol] + H_2O [cytosol] + Phosphatidylethanolamine (didodecanoyl, n-C12:0) [cytosol] -> ADP [cytosol] + H+ [cytosol] + Phosphatidylethanolamine (didodecanoyl, n-C12:0) [periplasm] + Phosphate [cytosol]. Phosphatidylethanolamine transport via ABC system (n-C12:0, periplasm), encoded by WP_056555813.1 or WP_056576870.1 or WP_235497744.1.
- H_2O + Phosphatidylethanolamine (didodecanoyl, n-C12:0) -> 2-Acyl-sn-glycero-3-phosphoethanolamine (n-C12:0) + Dodecanoate (n-C12:0) + H+ in the periplasm. Phospholipase A1 (phosphatidylethanolamine, n-C12:0) (periplasm), no gene assigned.
- 2-Acyl-sn-glycero-3-phosphoethanolamine (n-C12:0) [periplasm] -> 2-Acyl-sn-glycero-3-phosphoethanolamine (n-C12:0) [cytosol]. 2-Acyl-sn-glycero-3-phosphoethanolamine (n-C12:0) transporter via facilitated diffusion (periplasm), no gene assigned.
- Dodecanoate (n-C12:0) [periplasm] + H+ [periplasm] -> Dodecanoate (n-C12:0) [cytosol] + H+ [cytosol]. Dodecanoate transport via proton symport, no gene assigned.
- 2-Acyl-sn-glycero-3-phosphoglycerol (n-C12:0) + ATP + Dodecanoate (n-C12:0) -> AMP + Phosphatidylglycerol (didodecanoyl, n-C12:0) + Diphosphate in the cytosol. 2-acyl-glycerophospho-glycerol acyltransferase (n-C12:0), no gene assigned.
- ATP [cytosol] + H_2O [cytosol] + Phosphatidylglycerol (didodecanoyl, n-C12:0) [cytosol] -> ADP [cytosol] + H+ [cytosol] + Phosphatidylglycerol (didodecanoyl, n-C12:0) [periplasm] + Phosphate [cytosol]. Phosphatidylglycerol transport via ABC system (n-C12:0, periplasm), encoded by WP_056555813.1 or WP_056576870.1 or WP_235497744.1.
- H_2O + Phosphatidylglycerol (didodecanoyl, n-C12:0) -> 2-Acyl-sn-glycero-3-phosphoglycerol (n-C12:0) + Dodecanoate (n-C12:0) + H+ in the periplasm. Phospholipase A1 (phosphatidylglycerol, n-C12:0) (periplasm), no gene assigned.
- 2-Acyl-sn-glycero-3-phosphoglycerol (n-C12:0) [periplasm] -> 2-Acyl-sn-glycero-3-phosphoglycerol (n-C12:0) [cytosol]. 2-Acyl-sn-glycero-3-phosphoglycerol (n-C12:0) transporter via facilitated diffusion (periplasm), no gene assigned.
- ATP [cytosol] + CoA [cytosol] + Dodecanoate (n-C12:0) [periplasm] + H+ [periplasm] -> AMP [cytosol] + Dodecanoyl-CoA (n-C12:0CoA) [cytosol] + H+ [cytosol] + Diphosphate [cytosol]. Fatty-acid-CoA ligase (dodecanoate transport via vectoral Co-A coupling), encoded by WP_056573466.1 or WP_200914372.1.
- Dodecanoyl-CoA (n-C12:0CoA) + FAD <-> Trans-Dodec-2-enoyl-CoA + FADH2 in the cytosol. Acyl-CoA dehydrogenase (dodecanoyl-CoA) (EC 1.3.3.6, 1.3.8.7, 1.3.8.8, 1.3.99.-, 1.3.99.3), encoded by WP_055962772.1 or WP_055966574.1 or WP_056573739.1 or WP_056573936.1 or WP_235497374.1.
- (R)-3-Hydroxydodecanoyl-CoA <-> Trans-Dodec-2-enoyl-CoA + H_2O in the cytosol. 3 hydroxyacyl Coa dehydratase   3R  3 hydroxydodecanoyl CoA, encoded by WP_056574602.1.
- H_2O + Tetradecanoyl-phosphate (n-C14:1) -> 2 H+ + Phosphate + Tetradecenoate (n-C14:1) in the cytosol. Acylphosphatase (C14:1), encoded by WP_055965315.1.
- 2-Acyl-sn-glycero-3-phosphoethanolamine (n-C14:1) + ATP + Tetradecenoate (n-C14:1) -> AMP + Phosphatidylethanolamine (ditetradec-7-enoyl, n-C14:1) + Diphosphate in the cytosol. 2-acyl-glycerophospho-ethanolamine acyltransferase (n-C14:1), no gene assigned.
- ATP [cytosol] + H_2O [cytosol] + Phosphatidylethanolamine (ditetradec-7-enoyl, n-C14:1) [cytosol] -> ADP [cytosol] + H+ [cytosol] + Phosphatidylethanolamine (ditetradec-7-enoyl, n-C14:1) [periplasm] + Phosphate [cytosol]. Phosphatidylethanolamine transport via ABC system (n-C14:1, periplasm), encoded by WP_056555813.1 or WP_056576870.1 or WP_235497744.1.
- H_2O + Phosphatidylethanolamine (ditetradec-7-enoyl, n-C14:1) -> 2-Acyl-sn-glycero-3-phosphoethanolamine (n-C14:1) + H+ + Tetradecenoate (n-C14:1) in the periplasm. Phospholipase A1 (phosphatidylethanolamine, n-C14:1) (periplasm), no gene assigned.
- 2-Acyl-sn-glycero-3-phosphoethanolamine (n-C14:1) [periplasm] -> 2-Acyl-sn-glycero-3-phosphoethanolamine (n-C14:1) [cytosol]. 2-Acyl-sn-glycero-3-phosphoethanolamine (n-C14:1) transporter via facilitated diffusion (periplasm), no gene assigned.
- ATP [cytosol] + CoA [cytosol] + H+ [periplasm] + Tetradecenoate (n-C14:1) [periplasm] -> AMP [cytosol] + H+ [cytosol] + Diphosphate [cytosol] + Tetradecenoyl-CoA (n-C14:1CoA) [cytosol]. Fatty-acid-CoA ligase (tetradecenoate transport via vectoral Co-A coupling), encoded by WP_056573466.1 or WP_200914372.1.
- FAD + Tetradecenoyl-CoA (n-C14:1CoA) <-> FADH2 + Trans cis tetradeca 2 7 dienoyl CoA in the cytosol. Acyl CoA dehydrogenase  cis tetradec 7 enoyl CoA, no gene assigned.
- S 3 hydroxy 7Z tetradecenyl CoA <-> H_2O + Trans cis tetradeca 2 7 dienoyl CoA in the cytosol. 3 hydroxyacyl CoA dehydratase  3 hydroxy  7Z  tetradecenyl CoA, encoded by WP_082480772.1.
- H_2O + Hexadecanoyl-phosphate (n-C16:1) -> 2 H+ + Hexadecenoate (n-C16:1) + Phosphate in the cytosol. Acylphosphatase (C16:1), encoded by WP_055965315.1.
- 2-Acyl-sn-glycero-3-phosphoethanolamine (n-C16:1) + ATP + Hexadecenoate (n-C16:1) -> AMP + Phosphatidylethanolamine (dihexadec-9enoyl, n-C16:1) + Diphosphate in the cytosol. 2-acyl-glycerophospho-ethanolamine acyltransferase (n-C16:1), no gene assigned.
- ATP [cytosol] + H_2O [cytosol] + Phosphatidylethanolamine (dihexadec-9enoyl, n-C16:1) [cytosol] -> ADP [cytosol] + H+ [cytosol] + Phosphatidylethanolamine (dihexadec-9enoyl, n-C16:1) [periplasm] + Phosphate [cytosol]. Phosphatidylethanolamine transport via ABC system (n-C16:1, periplasm), encoded by WP_056555813.1 or WP_056576870.1 or WP_235497744.1.
- H_2O + Phosphatidylethanolamine (dihexadec-9enoyl, n-C16:1) -> 2-Acyl-sn-glycero-3-phosphoethanolamine (n-C16:1) + H+ + Hexadecenoate (n-C16:1) in the periplasm. Phospholipase A1 (phosphatidylethanolamine, n-C16:1) (periplasm), no gene assigned.
- 2-Acyl-sn-glycero-3-phosphoethanolamine (n-C16:1) [periplasm] -> 2-Acyl-sn-glycero-3-phosphoethanolamine (n-C16:1) [cytosol]. 2-Acyl-sn-glycero-3-phosphoethanolamine (n-C16:1) transporter via facilitated diffusion (periplasm), no gene assigned.
- ATP [cytosol] + CoA [cytosol] + H+ [periplasm] + Hexadecenoate (n-C16:1) [periplasm] -> AMP [cytosol] + H+ [cytosol] + Hexadecenoyl-CoA (n-C16:1CoA) [cytosol] + Diphosphate [cytosol]. Fatty-acid-CoA ligase (hexadecenoate transport via vectoral Co-A coupling), encoded by WP_056573466.1 or WP_200914372.1.
- FAD + Hexadecenoyl-CoA (n-C16:1CoA) <-> FADH2 + (E)-hexadec-2-enoyl-CoA in the cytosol. Acyl CoA dehydrogenase  cis hexadec 9 enoyl CoA, no gene assigned.
- S 3 hydroxy 9Z hexadecenyl CoA <-> H_2O + (E)-hexadec-2-enoyl-CoA in the cytosol. 3 hydroxyacyl CoA dehydratase  3 hydroxy  9Z  hexadecenyl CoA, encoded by WP_082480772.1.
- L-Arabinose [periplasm] + ATP [cytosol] + H_2O [cytosol] -> ADP [cytosol] + L-Arabinose [cytosol] + H+ [cytosol] + Phosphate [cytosol]. L-arabinose transport via ABC system (periplasm) (EC 3.6.3.17), encoded by WP_056574342.1 or (WP_056574342.1 and WP_164468832.1).
- L-Arabinose + H+ + NADPH <-> L Arabinitol + NADP+ in the cytosol. Arabinose reductase (EC 1.1.1.2, 1.1.1.21), encoded by WP_056574563.1.
- L Arabinitol [extracellular space] <-> L Arabinitol [cytosol]. L arabinitol transport via passive diffusion, no gene assigned.
- L-Arabinose [cytosol] + H+ [periplasm] -> L-Arabinose [periplasm] + H+ [cytosol]. L-arabinose transport via proton antiport (periplasm), encoded by WP_056574632.1.
- L-Arginine + H_2O -> L-Citrulline + H+ + Ammonia in the cytosol. Arginine deiminase, encoded by WP_235492915.1.
- ATP + H_2O + H+ -> ITP + Ammonium in the cytosol. ATP amine hydrolysis (spontaneous) (EC 3.5.4.17, 3.5.4.18), spontaneous (no gene).
- H_2O + ITP -> H+ + IDP + Phosphate in the cytosol. Nucleoside-triphosphatase (ITP) (EC 3.6.1.5), encoded by WP_056577150.1.
- ATP [cytosol] + Butanesulfonate [periplasm] + H_2O [cytosol] -> ADP [cytosol] + Butanesulfonate [cytosol] + H+ [cytosol] + Phosphate [cytosol]. Butanesulfonate transport via ABC system (periplasm), encoded by WP_055964887.1 or WP_055968076.1.
- ATP [cytosol] + Butanesulfonate [extracellular space] + H_2O [cytosol] -> ADP [cytosol] + Butanesulfonate [cytosol] + H+ [cytosol] + Phosphate [cytosol]. Butanesulfonate transport via ABC system, no gene assigned.
- Butanesulfonate + Flavin mononucleotide reduced C17H21N4O9P + O_2 -> Butanal + FMN C17H19N4O9P + H_2O + H+ + Sulfite in the cytosol. FMN dependent monooxygenase  butanesulfonate, encoded by WP_056573638.1.
- Butanal + H+ + NADPH -> 1-Butanol + NADP+ in the cytosol. Butanol synthase (NADPH) (EC 1.1.1.-, 1.1.1.1, 1.1.1.188, 1.1.1.2, 1.1.1.21), no gene assigned.
- FMN C17H19N4O9P + H+ + NADPH -> Flavin mononucleotide reduced C17H21N4O9P + NADP+ in the cytosol. FMN reductase  NADPH dependent, no gene assigned.
- Ethanesulfonate + Flavin mononucleotide reduced C17H21N4O9P + O_2 -> Acetaldehyde + FMN C17H19N4O9P + H_2O + H+ + Sulfite in the cytosol. FMN dependent monooxygenase  ethanesulfonate, encoded by WP_056573638.1.
- N Carbamoylsarcosine + H_2O + 2 H+ -> CO_2 + Ammonium + Sarcosine in the cytosol. N carbamoylsarcosine amidohydrolase, encoded by WP_055963337.1.
- N,N-Dimethylglycine + H_2O + NAD+ <-> Formaldehyde + H+ + NADH + Sarcosine in the cytosol. Dimethylglycine dehydrogenase, encoded by WP_156364740.1.
- N-Carbamoylputrescine + 2 H_2O + H+ -> Bicarbonate + Ammonium + Putrescine in the cytosol. N-carbamoylputrescine amidohydrolase, encoded by WP_056553639.1.
- H+ + Bicarbonate <-> Carbonic acid in the cytosol. Carboxylic acid dissociation, spontaneous (no gene).
- Bicarbonate + Phosphoenolpyruvate -> Oxaloacetate + Phosphate in the cytosol. Phosphoenolpyruvate carboxylase, encoded by WP_082480599.1.
- ATP [cytosol] + Cys Gly [periplasm] + H_2O [cytosol] -> ADP [cytosol] + Cys Gly [cytosol] + H+ [cytosol] + Phosphate [cytosol]. L-Cysteinylglycine (Cys-Gly) transport via ABC system (periplasm), encoded by (WP_055967092.1 and WP_235497436.1) or (WP_055967092.1 and WP_235497437.1) or (WP_235497435.1 and WP_235497436.1).
- ATP [cytosol] + Choline [cytosol] + H_2O [cytosol] -> ADP [cytosol] + Choline [extracellular space] + H+ [cytosol] + Phosphate [cytosol]. T00114b, encoded by WP_055963798.1 and WP_055963801.1 and WP_082480269.1 and WP_235493048.1.
- ATP [cytosol] + Choline [periplasm] + H_2O [cytosol] -> ADP [cytosol] + Choline [cytosol] + H+ [cytosol] + Phosphate [cytosol]. Choline transport via ABC system (periplasm), encoded by WP_055970425.1 or WP_056577322.1 or (WP_055970425.1 and WP_056575510.1).
- Choline [cytosol] + H+ [periplasm] -> Choline [periplasm] + H+ [cytosol]. Choline transport via proton antiport (periplasm), encoded by WP_055970441.1.
- ATP [cytosol] + Choline sulfate [extracellular space] + H_2O [cytosol] -> ADP [cytosol] + Choline sulfate [cytosol] + H+ [cytosol] + Phosphate [cytosol]. Choline sulfate transport in via ABC system, encoded by WP_056555014.1 or (WP_055965646.1 and WP_056555014.1).